Gut microbiome atlas model msp_0127: Chloroalkane and chloroalkene degradation
Organism: Ruminococcus sp. CAG:353 & sp. 2789STDY5834938 (metagenomic species pangenome msp_0127)
3 reactions.
The model file names no subsystems; reactions are grouped by the subsystem or pathway that their identifiers have in BiGG, VMH, KEGG or MetaCyc, so a group may be only a fragment of its pathway.

reaction | equation | compartment | EC | gene rule | PMID
rxn06926 | H2O + ATP + H+ + Ethyne + Reducedferredoxin <-> ADP + Phosphate + Ethylene + Oxidizedferredoxin | cytosol | 1.18.6.1 | - | -
trans-3-Chloro-2-propene-1-ol:NAD+ oxidoreductase | NAD + trans-3-Chloro-2-propene-1-ol <-> NADH + H+ + 3-Chloroallyl aldehyde | cytosol | 1.1.1.1 | - | -
cis-3-Chloro-2-propene-1-ol:NAD+ oxidoreductase | NAD + cis-3-Chloro-2-propene-1-ol <-> NADH + H+ + cis-3-Chloroallyl aldehyde | cytosol | 1.1.1.1 | - | -